One subsystem of Results_151015_negative_control_0.25_iMM904_NADcorrected_1127_FTHFLm (tlawrence3/Tasmanian-Devil), a genome-scale metabolic model of Saccharomyces cerevisiae S288C: 7 reactions and 10 genes.
The model file names no subsystems; reactions are grouped by the subsystem or pathway that their identifiers have in BiGG, VMH, KEGG or MetaCyc, so a group may be only a fragment of its pathway.

reaction | equation | compartment | EC | gene rule | PMID
3 Methyl 2 oxobutanoate decarboxylase | 3 Methyl 2 oxobutanoate + H => 2_methylpropanal + CO2 | cytosol | 4.1.1.72 | PDC5 [YLR134W] or PDC1 [YLR044C] or (PDC6 [YGR087C] and PDC6 [YGR087C]) | -
Aldehyde dehydrogenase  isobutyl alcohol  NAD | 2_methylpropanal + H + Nicotinamide adenine dinucleotide reduced => isobutyl_alcohol + NAD+ | cytosol | 1.1.1.1 | ADH4 [YGL256W] or ADH5 [YBR145W] or SFA1 [YDL168W] or ADH1 [YOL086C] or ADH2 [YMR303C] | -
3 Methyl 2 oxopentanoate decarboxylase | S 3 Methyl 2 oxopentanoate + H => 2_methylbutyraldehyde + CO2 | cytosol | 4.1.1.72 | PDC1 [YLR044C] or THI3 [YDL080C] or PDC5 [YLR134W] or PDC6 [YGR087C] or ARO10 [YDR380W] | -
Aldehyde dehydrogenase  2 methylbutanol  NAD | 2_methylbutyraldehyde + H + Nicotinamide adenine dinucleotide reduced => 2 methyl 1 butanol + NAD+ | cytosol | 1.1.1.1, 1.1.1.2 | ADH5 [YBR145W] or ADH2 [YMR303C] or SFA1 [YDL168W] or ADH4 [YGL256W] or ADH1 [YOL086C] | -
Aldehyde dehydrogenase  isoamyl alcohol  NAD | 3_Methylbutanal + H + Nicotinamide adenine dinucleotide reduced => Isoamyl_alcohol + NAD+ | cytosol | 1.1.1.1, 1.1.1.265 | SFA1 [YDL168W] or ADH4 [YGL256W] or ADH2 [YMR303C] or ADH1 [YOL086C] or ADH5 [YBR145W] | -
Aldehyde dehydrogenase  2 phenylethanol  NAD | H + Nicotinamide adenine dinucleotide reduced + Phenylacetaldehyde => 2_phenylethanol + NAD+ | cytosol | 1.1.1.1, 1.1.1.90 | ADH4 [YGL256W] or ADH2 [YMR303C] or SFA1 [YDL168W] or ADH1 [YOL086C] or ADH5 [YBR145W] | -
Aldehyde dehydrogenase  tryptophol  NAD | H + Indole 3 acetaldehyde + Nicotinamide adenine dinucleotide reduced => Indole 3 ethanol + NAD+ | cytosol | 1.1.1.190 | ADH4 [YGL256W] or SFA1 [YDL168W] or ADH2 [YMR303C] or ADH5 [YBR145W] or ADH1 [YOL086C] | -

Genes: PDC5, PDC1, PDC6, THI3, ARO10, ADH5, ADH2, SFA1, ADH4, ADH1

Subsystem: Complex Alcohol Metabolism